Thiamine metabolism in Dehalococcoides sp. (strain CBDB1)
Subsystem of Path2Models BMID000000140741, a genome-scale metabolic model of Dehalococcoides sp. (strain CBDB1). It holds 8 reactions and 8 genes.
The model assigns no subsystems; reactions are grouped by the KEGG pathway of their KEGG reaction, so a group may be only a fragment of its pathway. Arrows are two-way because the pipeline did not curate directions.

reaction | equation | compartment | EC | gene rule | PMID
MNXR48815_i: L-cysteine:[ThiI] sulfurtransferase | L-cysteine zwitterion + [Enzyme]-cysteine <-> L-alanine zwitterion + [Enzyme]-S-sulfanylcysteine | intracellular | 2.8.1.7 | cbdb_A257 | -
MNXR15334_i: R03472 | 4-amino-5-hydroxymethyl-2-methylpyrimidine <-> 5-amino-1-(5-phosphonato-D-ribosyl)imidazol-3-ium | intracellular | - | cbdb_A749 | -
MNXR55960_i: 2-methyl-4-amino-5-hydroxymethylpyrimidine-diphosphate:4-methyl-5-(2-phosphoethyl)-thiazole 2-methyl-4-aminopyridine-5-methenyltransferase | H(+) + 2-Methyl-4-amino-5-hydroxymethylpyrimidine diphosphate + 4-methyl-5-(2-phosphonatooxyethyl)thiazole(2-) <-> diphosphate(3-) + thiamine(1+) monophosphate(2-) | intracellular | 2.5.1.3 | cbdb_A758 or MetaCyc_GJXW_654_MONOMER | -
MNXR55959_i: ATP:thiamin-phosphate phosphotransferase | ATP + thiamine(1+) monophosphate(2-) <-> ADP + Thiamine diphosphate | intracellular | 2.7.4.16 | cbdb_A347 or MetaCyc_GJXW_290_MONOMER | -
MNXR55934_i: Thiamin diphosphate phosphohydrolase | H2O + Thiamine diphosphate <-> H(+) + thiamine(1+) monophosphate(2-) + phosphate | intracellular | 3.6.1.15 | cbdb_A347 | -
MNXR1819_i: 1-Deoxy-D-xylulose-5-phosphate pyruvate-lyase (carboxylating) | H(+) + pyruvate + D-glyceraldehyde 3-phosphate <-> CO(2) + 1-deoxy-D-xylulose 5-phosphate(2-) | intracellular | 2.2.1.7 | cbdb_A720 or MetaCyc_GJXW_617_MONOMER | -
MNXR2946_i: ATP:4-methyl-5-(2-hydroxyethyl)-thiazole 2-phosphotransferase | H(+) + ADP + 4-methyl-5-(2-phosphonatooxyethyl)thiazole(2-) <-> ATP + 5-(2-hydroxyethyl)-4-methylthiazole | intracellular | 2.7.1.50 | MetaCyc_GJXW_654_MONOMER | -
MNXR19154_i: 2-(2-carboxy-4-methylthiazol-5-yl)ethyl phosphate isomerase | 2-(2-carboxy-4-methylthiazol-5-yl)ethyl phosphate <-> (R,Z)- 2-(2-carboxy-4-methylthiazol-5(2H)-ylidene)ethyl phosphate | intracellular | 5.3.99.10 | - | -